A KEGG organism pathway
Organism: Mycobacterium avium subsp. paratuberculosis MAP4 (Prokaryotes > Bacteria > Actinomycetota > Mycobacterium)
The steps and any description are KEGG's general ones. This genome's genes are matched to them by orthology.
Only part of this genome's gene assignments is listed here.

Reaction sequence 1
Step 1: Acetyl-CoA + Oxaloacetate <=> Citrate. Citrate + CoA <=> Acetyl-CoA + H2O + Oxaloacetate (R00351, EC 2.3.3.1, 2.3.3.5). Catalysed by citrate synthase: MAP4_3031, MAP4_3033, MAP4_3576.
Step 2: Citrate <=> cis-Aconitate. Citrate <=> cis-Aconitate + H2O (R01325, EC 4.2.1.3). Catalysed by aconitate hydratase: MAP4_2652.
Step 3: cis-Aconitate <=> Isocitrate. Isocitrate <=> cis-Aconitate + H2O (R01900, EC 4.2.1.3). Catalysed by aconitate hydratase: MAP4_2652.
Step 4: Isocitrate => Glyoxylate. Isocitrate <=> Succinate + Glyoxylate (R00479, EC 4.1.3.1). Catalysed by isocitrate/methylisocitrate lyase: MAP4_2195, MAP4_4077.
Step 5: Acetyl-CoA + Glyoxylate <=> (S)-Malate. (S)-Malate + CoA <=> Acetyl-CoA + H2O + Glyoxylate (R00472, EC 2.3.3.9). Catalysed by malate synthase: MAP4_2290.
Step 6: (S)-Malate <=> Oxaloacetate. (S)-Malate + NAD+ <=> Oxaloacetate + NADH + H+ (R00342, EC 1.1.1.37). Catalysed by malate dehydrogenase: MAP4_1280.

Reaction sequence 2
Step 1: Propanoyl-CoA => (S)-Methylmalonyl-CoA. ATP + Propanoyl-CoA + HCO3- <=> ADP + Orthophosphate + (S)-Methylmalonyl-CoA (R01859, EC 6.4.1.3). Catalysed by acetyl-CoA/propionyl-CoA/long-chain acyl-CoA carboxylase, biotin carboxylase, biotin carboxyl carrier protein: MAP4_0378; acetyl-CoA/propionyl-CoA carboxylase carboxyl transferase subunit: MAP4_1825; propionyl-CoA/long-chain acyl-CoA carboxylase carboxyl transferase subunit: MAP4_0383; acyl-CoA carboxylase epsilon subunit: MAP4_0382.
Step 2: (S)-Methylmalonyl-CoA => (R)-Methylmalonyl-CoA. (R)-Methylmalonyl-CoA <=> (S)-Methylmalonyl-CoA (R02765, EC 5.1.99.1). Catalysed by methylmalonyl-CoA/ethylmalonyl-CoA epimerase: MAP4_1386.
Step 3: (R)-Methylmalonyl-CoA <=> Succinyl-CoA (R00833, EC 5.4.99.2). Catalysed by methylmalonyl-CoA mutase: MAP4_2627, MAP4_2628; methylmalonyl-CoA mutase, N-terminal domain: MAP4_3191; methylmalonyl-CoA mutase, C-terminal domain: MAP4_3190.

Further reactions
- Acetyl-CoA => Acetoacetyl-CoA. 2 Acetyl-CoA <=> CoA + Acetoacetyl-CoA (R00238, EC 2.3.1.9). Catalysed by acetyl-CoA C-acetyltransferase: MAP4_0078, MAP4_1387, MAP4_1416, MAP4_1439, MAP4_2118, MAP4_2262, MAP4_2962, MAP4_3070, MAP4_3325, MAP4_3346, MAP4_3357.
- (2S)-Ethylmalonyl-CoA <=> (2R)-Ethylmalonyl-CoA (R09979, EC 5.1.99.1). Catalysed by methylmalonyl-CoA/ethylmalonyl-CoA epimerase: MAP4_1386.
- 2-Phosphoglycolate => Glycolate. 2-Phosphoglycolate + H2O <=> Glycolate + Orthophosphate (R01334, EC 3.1.3.18). Catalysed by phosphoglycolate phosphatase: MAP4_1841.
- Glycolate + Oxygen <=> Glyoxylate + Hydrogen peroxide (R00475, EC 1.1.3.15). Catalysed by glycolate dehydrogenase FAD-linked subunit: MAP4_1305.
- Hydrogen peroxide => Oxygen. 2 Hydrogen peroxide <=> Oxygen + 2 H2O (R00009, EC 1.11.1.6). Catalysed by catalase: MAP4_0089, MAP4_0090, MAP4_0552, MAP4_1070, MAP4_2106.
- Glycine => L-Serine. 5,10-Methylenetetrahydrofolate + Glycine + H2O <=> Tetrahydrofolate + L-Serine (R00945, EC 2.1.2.1). Catalysed by glycine hydroxymethyltransferase: MAP4_1117.
- Glycine => Ammonia. Glycine + Tetrahydrofolate + NAD+ <=> 5,10-Methylenetetrahydrofolate + Ammonia + CO2 + NADH + H+ (R01221, EC 1.4.1.27). Catalysed by glycine cleavage system P protein (glycine dehydrogenase): MAP4_2294; dihydrolipoyl dehydrogenase: MAP4_4072; glycine cleavage system T protein (aminomethyltransferase): MAP4_1877; glycine cleavage system H protein: MAP4_2300.
- Formate <=> CO2. Formate + NAD+ <=> H+ + CO2 + NADH (R00519, EC 1.17.1.9). Catalysed by formate dehydrogenase: MAP4_0092; formate dehydrogenase major subunit: MAP4_3502, MAP4_3503; formate dehydrogenase iron-sulfur subunit: MAP4_3501.
- Oxalyl-CoA => Formyl-CoA. Oxalyl-CoA <=> Formyl-CoA + CO2 (R01908, EC 4.1.1.8). Catalysed by oxalyl-CoA decarboxylase: MAP4_0253.
- 2-Oxoglutarate + Glyoxylate => 2-Hydroxy-3-oxoadipate. 2-Hydroxy-3-oxoadipate + CO2 <=> 2-Oxoglutarate + Glyoxylate (R00474, EC 2.2.1.5). Catalysed by multifunctional 2-oxoglutarate metabolism enzyme: MAP4_1285.
- Glycolate => Glyoxylate. Glycolate + Acceptor <=> Glyoxylate + Reduced acceptor (R00476, EC 1.1.99.14). Catalysed by glycolate dehydrogenase FAD-linked subunit: MAP4_1305.
- L-Glutamate => L-Glutamine. ATP + L-Glutamate + Ammonia <=> ADP + Orthophosphate + L-Glutamine (R00253, EC 6.3.1.2). Catalysed by glutamine synthetase: MAP4_0874, MAP4_1860, MAP4_1865, MAP4_2240.
- D-Glycerate => 2-Phospho-D-glycerate. D-Glycerate + ATP <=> 2-Phospho-D-glycerate + ADP (R08572, EC 2.7.1.165). Catalysed by glycerate 2-kinase: MAP4_1883.
- Acetate => Acetyl-CoA. ATP + Acetate + CoA <=> AMP + Diphosphate + Acetyl-CoA (R00235, EC 6.2.1.1). Catalysed by acetyl-CoA synthetase: MAP4_3462.

This pathway is Glyoxylate and dicarboxylate metabolism - Mycobacterium avium subsp. paratuberculosis MAP4.
KEGG pathway mao00630
Class: Metabolism > Carbohydrate metabolism

Modules complete in this genome
- Glyoxylate cycle (M00012)
- Propanoyl-CoA metabolism, propanoyl-CoA => succinyl-CoA (M00741)
- Glycine cleavage system (M00621)
